Degradation of aromatic compounds - Shewanella oncorhynchi
KEGG pathway sog01220
Organism: Shewanella oncorhynchi (Prokaryotes > Bacteria > other Gammaproteobacteria > Shewanella)
Derived from the reference map by orthology, which does not show that the pathway is active here.
Class: Pathway map

Microorganisms are known to be capable of degrading diverse chemical substances including man-made chemicals in the environment that are mostly aromatic compounds. This diagram illustrates combination patterns of reaction modules for biodegradation of aromatic compounds, consisting of three main types of ring dihydroxylation modules, followed by meta- or ortho-cleavage modules, together with an optional preprocessing module for converting methyl group to carboxyl group on the aromatic ring.

## Reactions
  Acetaldehyde => Acetyl-CoA. Acetaldehyde + CoA + NAD+ <=> Acetyl-CoA + NADH + H+ (R00228, EC 1.2.1.10). Catalysed by acetaldehyde dehydrogenase / alcohol dehydrogenase: adhE (RA178_12585).
  2-Carboxy-2,5-dihydro-5-oxofuran-2-acetate => 2-Oxo-2,3-dihydrofuran-5-acetate. 2-Carboxy-2,5-dihydro-5-oxofuran-2-acetate <=> 2-Oxo-2,3-dihydrofuran-5-acetate + CO2 (R03470, EC 4.1.1.44). Catalysed by 4-carboxymuconolactone decarboxylase: RA178_00460, RA178_03205.
  Phenol => 4-Hydroxybenzoate. 4-Hydroxybenzoate <=> Phenol + CO2 (R01238, EC 4.1.1.61). Catalysed by flavin prenyltransferase: RA178_18115.
  1-Hydroxymethylnaphthalene => 1-Naphthaldehyde. 1-Hydroxymethylnaphthalene + NAD+ <=> 1-Naphthaldehyde + NADH + H+ (R06917, EC 1.1.1.1). Catalysed by S-(hydroxymethyl)glutathione dehydrogenase / alcohol dehydrogenase: RA178_10780; acetaldehyde dehydrogenase / alcohol dehydrogenase: adhE; alcohol dehydrogenase: yiaY (RA178_15815).
  (2-Naphthyl)methanol => 2-Naphthaldehyde. (2-Naphthyl)methanol + NAD+ <=> 2-Naphthaldehyde + NADH + H+ (R06927, EC 1.1.1.1). Catalysed by S-(hydroxymethyl)glutathione dehydrogenase / alcohol dehydrogenase: RA178_10780; acetaldehyde dehydrogenase / alcohol dehydrogenase: adhE; alcohol dehydrogenase: yiaY.
